filtered-Reactions.tbl (DriesClose/Validation-PaRMMoSaHN): genome-scale metabolic model of an organism or community that the file does not name (continued)
- formate assimilation into 5,10-methylenetetrahydrofolate: 3, 2
- LWP-GS: 3, 2
- uracil degradation I (reductive): 3, 1
- thymine degradation: 3, 1
- aliphatic glucosinolate biosynthesis, side chain elongation cycle: 3, 1
- N-acetyl-D-galactosamine degradation: 3, 2
- D-galactosamine and N-acetyl-D-galactosamine degradation: 3, 2
- L-alanine biosynthesis I: 3, 1
- L-isoleucine biosynthesis V: 3, 1
- L-leucine degradation IV (Stickland reaction): 3, 1
- L-valine degradation III (oxidative Stickland reaction): 3, 1
- PWY-8184: 3, 1
- L-leucine degradation V (oxidative Stickland reaction): 3, 1
- methylerythritol phosphate pathway I: 3, 4
- methylerythritol phosphate pathway II: 3, 4
- L-lysine degradation I: 3, 1
- L-lysine degradation X: 3, 1
- L-threonine biosynthesis: 3, 2
- stellatic acid biosynthesis: 3, 1
- D-galactarate degradation I: 3, 2
- D-glucarate degradation I: 3, 2
- pyrimidine ribonucleosides salvage II: 3, 1
- suberin monomers biosynthesis: 3, 1
- chlorogenic acid biosynthesis I: 3, 1
- curcuminoid biosynthesis: 3, 1
- coumarins biosynthesis (engineered): 3, 1
- avenanthramide biosynthesis: 3, 1
- glucose degradation (oxidative): 3, 2
- choline biosynthesis I: 3, 1
- phosphatidylcholine biosynthesis III: 3, 1
- phosphatidylcholine biosynthesis IV: 3, 1
- pyrimidine deoxyribonucleotide phosphorylation: 3, 3
- 1,2-propanediol biosynthesis from lactate (engineered): 3, 6
- methylglyoxal degradation V: 3, 4
- allantoin degradation to ureidoglycolate I (urea producing): 3, 1
- allantoin degradation to ureidoglycolate II (ammonia producing): 3, 1
- amygdalin and prunasin degradation: 3, 1
- C20 prostanoid biosynthesis: 3, 4
- cyanide detoxification I: 3, 2
- cyanide degradation: 3, 2
- phosphopantothenate biosynthesis II: 3, 1
- tetrahydromethanopterin biosynthesis: 3, 2
- thiazole component of thiamine diphosphate biosynthesis II: 3, 6
- thiazole component of thiamine diphosphate biosynthesis I: 3, 6
- THIAZOLE-SYN-GS1: 3, 6
- L-ascorbate biosynthesis VI (engineered pathway): 3, 3
- menaquinol-7 biosynthesis: 3, 1
- menaquinol-10 biosynthesis: 3, 1
- menaquinol-11 biosynthesis: 3, 1
- menaquinol-12 biosynthesis: 3, 1
- menaquinol-13 biosynthesis: 3, 1
- menaquinol-8 biosynthesis: 3, 1
- menaquinol-9 biosynthesis: 3, 1
- menaquinol-6 biosynthesis: 3, 1
- menaquinol-4 biosynthesis I: 3, 1
- thioredoxin pathway: 3, 1
- biotin-carboxyl carrier protein assembly: 3, 4
- 3-hydroxypropanoate cycle: 3, 4
- glyoxylate assimilation: 3, 4
- NADH to cytochrome bd oxidase electron transfer II: 3, 5
- pyruvate to cytochrome bd oxidase electron transfer: 3, 4
- lychnose and isolychnose biosynthesis: 2, 2
- stellariose and mediose biosynthesis: 2, 2
- oleandomycin activation/inactivation: 2, 18
- PWY2B4Q-9: 2, 18
- PWY-8421: 2, 18
- PWY-8422: 2, 18
- PWY-8423: 2, 18
- arsenate detoxification III (mycothiol): 2, 28
- arsenate detoxification II: 2, 28
- roxarsone degradation I: 2, 28
- PI-ABC-TRANS: 2, 22
- NA-F0F1ATPSYN: 2, 18
- NAD biosynthesis from 2-amino-3-carboxymuconate semialdehyde: 2, 1
- flavin biosynthesis IV (mammalian): 2, 1
- L-methionine degradation I (to L-homocysteine): 2, 1
- 2'-deoxymugineic acid phytosiderophore biosynthesis: 2, 1
- S-adenosyl-L-methionine biosynthesis: 2, 1
- SO4ASSIM-PWY2: 2, 1
- reductive monocarboxylic acid cycle: 2, 1
- L-carnitine degradation III: 2, 2
- chitin degradation to ethanol: 2, 2
- L-malate degradation II: 2, 2
- gentisate degradation II: 2, 3
- hypoglycin biosynthesis: 2, 3
- methanogenesis from acetate: 2, 3
- gallate degradation III (anaerobic): 2, 3
- acetate and ATP formation from acetyl-CoA I: 2, 3
- sulfoacetaldehyde degradation I: 2, 3
- pyruvate fermentation to acetate II: 2, 3
- sulfolactate degradation II: 2, 3
- lactate fermentation to acetate, CO2 and hydrogen (Desulfovibrionales): 2, 3
- pyruvate fermentation to butanoate: 2, 1
- acetoacetate degradation (to acetyl CoA): 2, 1
- L-glutamate degradation V (via hydroxyglutarate): 2, 1
- glutaryl-CoA degradation: 2, 1
- pyruvate fermentation to acetone: 2, 1
- ketolysis: 2, 1
- pyruvate fermentation to hexanol (engineered): 2, 1
- isopropanol biosynthesis (engineered): 2, 1
- 2-methylpropene degradation: 2, 1
- methyl tert-butyl ether degradation: 2, 1
- L-glutamine degradation I: 2, 2
- L-glutamate biosynthesis I: 2, 2
- ethylene biosynthesis III (microbes): 2, 2
- purine nucleobases degradation I (anaerobic): 2, 3
- 3-dehydroquinate biosynthesis II (archaea): 2, 2
- spermidine biosynthesis II: 2, 2
- grixazone biosynthesis: 2, 2
- L-methionine biosynthesis IV: 2, 2
- cremeomycin biosynthesis: 2, 2
- PWY-6559-2: 2, 2
- L-asparagine biosynthesis I: 2, 1
- CMP phosphorylation: 2, 2
- L-ornithine degradation II (Stickland reaction): 2, 3
- PWY-8187: 2, 3
- UTP and CTP dephosphorylation II: 2, 1
- L-serine biosynthesis II: 2, 1
- N-3-oxalyl-L-2,3-diaminopropanoate biosynthesis: 2, 3
- (S)-reticuline biosynthesis I: 2, 3
- L-tryptophan degradation VIII (to tryptophol): 2, 3
- L-tyrosine degradation II: 2, 3
- 4-hydroxybenzoate biosynthesis I (eukaryotes): 2, 3
- 4-hydroxyphenylpyruvate biosynthesis: 2, 3
- L-tyrosine degradation IV (to 4-methylphenol): 2, 3
- atromentin biosynthesis: 2, 3
- L-tyrosine degradation V (Stickland reaction): 2, 3
- indole-3-acetate biosynthesis VI (bacteria): 2, 3
- L-tryptophan degradation IV (via indole-3-lactate): 2, 3
- L-tyrosine degradation I: 2, 3
- PWY-8017-2: 2, 3
- L-histidine degradation V: 2, 4
- pyruvate fermentation to lactate: 2, 4
- mannitol degradation I: 2, 1
- fructose 2,6-bisphosphate biosynthesis: 2, 1
- chitin degradation I (archaea): 2, 1
- D-mannose degradation I: 2, 1
- mannitol biosynthesis: 2, 1
- beta-(1,4)-mannan degradation: 2, 1
- beta-1,4-D-mannosyl-N-acetyl-D-glucosamine degradation: 2, 1
- urea degradation I: 2, 1
- 2-methylcitrate cycle I: 2, 2
- 2-methylcitrate cycle II: 2, 2
- glycine biosynthesis I: 2, 1
- glycine betaine degradation II (mammalian): 2, 1
- acridone alkaloid biosynthesis: 2, 2
- 4-hydroxy-2(1H)-quinolone biosynthesis: 2, 2
- phospholipid remodeling (phosphatidylethanolamine, yeast): 2, 2
- phosphatidylcholine resynthesis via glycerophosphocholine: 2, 2
- PRPP biosynthesis: 2, 2
- ribose phosphorylation: 2, 1
- lactose and galactose degradation I: 2, 10
- canavanine biosynthesis: 2, 2
- putrescine degradation I: 2, 1
- formaldehyde oxidation VII (THF pathway): 2, 1
- Rapoport-Luebering glycolytic shunt: 2, 1
- 4-deoxy-L-threo-hex-4-enopyranuronate degradation: 2, 1
- alginate degradation: 2, 1
- 3,6-anhydro-alpha-L-galactopyranose degradation: 2, 1
- 2-deoxy-D-glucose 6-phosphate degradation: 2, 1
- trehalose biosynthesis IV: 2, 3
- xylitol degradation: 2, 2
- tetrahydrofolate biosynthesis II: 2, 1
- trans, trans-farnesyl diphosphate biosynthesis: 2, 1
- 4-aminobenzoate biosynthesis: 2, 5
- L-tyrosine biosynthesis II: 2, 2
- L-phenylalanine biosynthesis II: 2, 2
- L-tyrosine biosynthesis III: 2, 2
- 3-dehydroquinate biosynthesis I: 2, 3
- L-lyxose degradation: 2, 1
- capsaicin biosynthesis: 2, 1
- scopoletin biosynthesis: 2, 1
- phenylpropanoids methylation (ice plant): 2, 1
- methyl phomopsenoate biosynthesis: 2, 1
- Entner-Doudoroff shunt: 2, 1
- fructose degradation: 2, 2
- N-acetylneuraminate and N-acetylmannosamine degradation I: 2, 1
- dTDP-D-forosamine biosynthesis: 2, 2
- dTDP-D-desosamine biosynthesis: 2, 2
- dTDP-3-acetamido-alpha-D-fucose biosynthesis: 2, 2
- dTDP-D-olivose, dTDP-D-oliose and dTDP-D-mycarose biosynthesis: 2, 2
- dTDP-L-olivose biosynthesis: 2, 2
- dTDP-L-mycarose biosynthesis: 2, 2
- dTDP-L-megosamine biosynthesis: 2, 2
- dTDP-4-O-demethyl-beta-L-noviose biosynthesis: 2, 2
- dTDP-D-beta-fucofuranose biosynthesis: 2, 2
- dTDP-N-acetylthomosamine biosynthesis: 2, 2
- dTDP-N-acetylviosamine biosynthesis: 2, 2
- dTDP-3-acetamido-3,6-dideoxy-alpha-D-glucose biosynthesis: 2, 2
- dTDP-6-deoxy-alpha-D-allose biosynthesis: 2, 2
- dTDP-alpha-D-mycaminose biosynthesis: 2, 2
- dTDP-beta-L-4-epi-vancosamine biosynthesis: 2, 2
- dTDP-beta-L-digitoxose biosynthesis: 2, 2
- dTDP-D-ravidosamine and dTDP-4-acetyl-D-ravidosamine biosynthesis: 2, 2
- dTDP-L-daunosamine biosynthesis: 2, 2
- dTDP-sibirosamine biosynthesis: 2, 2
- glycerol degradation III: 2, 1
- heme degradation I: 2, 1
- coenzyme A biosynthesis III (archaea): 2, 2
- L-arginine degradation IX (arginine:pyruvate transaminase pathway): 2, 5
- thiamine diphosphate biosynthesis II (Bacillus): 2, 1
- thiamine diphosphate biosynthesis I (E. coli): 2, 1
- thiamine diphosphate biosynthesis III (Staphylococcus): 2, 1
- thiamine diphosphate biosynthesis IV (eukaryotes): 2, 1
- phytate degradation I: 2, 4
- hydroxymethylpyrimidine salvage: 2, 1
- 6-hydroxymethyl-dihydropterin diphosphate biosynthesis II (Methanocaldococcus): 2, 1
- 6-hydroxymethyl-dihydropterin diphosphate biosynthesis V (Pyrococcus): 2, 1
- morphine biosynthesis: 2, 4
- L-rhamnose degradation II: 2, 1
- L-rhamnose degradation III: 2, 1
- L-cysteine biosynthesis IX (Trichomonas vaginalis): 2, 1
- phytosterol biosynthesis (plants): 2, 1
- 24-epi-campesterol, fucosterol, and clionasterol biosynthesis (diatoms): 2, 1
- ergosterol biosynthesis I: 2, 1
- formaldehyde oxidation III (mycothiol-dependent): 2, 0
- formaldehyde oxidation V (bacillithiol-dependent): 2, 0
- mycothiol oxidation: 2, 1
- formaldehyde oxidation II (glutathione-dependent): 2, 1
- protein S-nitrosylation and denitrosylation: 2, 1
- vitamin E biosynthesis (tocopherols): 2, 1
- vitamin E biosynthesis (tocotrienols): 2, 1
- candicidin biosynthesis: 2, 2
- lipoate biosynthesis and incorporation II: 2, 1
- lipoate salvage I: 2, 1
- lipoate salvage II: 2, 1
- succinate to cytochrome bd oxidase electron transfer: 2, 2
- glycogen biosynthesis II (from UDP-D-Glucose): 2, 1
- iso-bile acids biosynthesis II: 2, 1
- L-alanine biosynthesis III: 2, 3
- molybdopterin biosynthesis: 2, 3
- [2Fe-2S] iron-sulfur cluster biosynthesis: 2, 3
- tRNA-uridine 2-thiolation and selenation (bacteria): 2, 3
- bis(guanylyl molybdopterin) cofactor sulfurylation: 2, 3
- cytidylyl molybdenum cofactor sulfurylation: 2, 3
- L-glutamate biosynthesis IV: 1, 2
- L-glutamine degradation II: 1, 2
- guadinomine B biosynthesis: 1, 1
- acetyl-CoA biosynthesis II (NADP-dependent pyruvate dehydrogenase): 1, 1
- D-malate degradation: 1, 1
- methylgallate degradation: 1, 2
- protocatechuate degradation I (meta-cleavage pathway): 1, 2
- L-glutamate biosynthesis III: 1, 2
- L-alanine degradation II (to D-lactate): 1, 1
- L-alanine degradation III: 1, 1
- L-alanine biosynthesis II: 1, 1
- PWY-8189: 1, 1
- FeMo cofactor biosynthesis: 1, 0
- oxalate degradation IV: 1, 1
- superoxide radicals degradation: 1, 1
- UDP-alpha-D-glucuronate biosynthesis (from UDP-glucose): 1, 1
- teichuronic acid biosynthesis (B. subtilis 168): 1, 1
- UDP-alpha-D-glucose biosynthesis I: 1, 1
- glycine degradation (Stickland reaction): 1, 2
- incomplete reductive TCA cycle: 1, 1
- glycine betaine biosynthesis IV (from glycine): 1, 1
- glycine biosynthesis III: 1, 2
- L-alanine degradation I: 1, 1
- ansatrienin biosynthesis: 1, 1
- PWY-8072: 1, 1
- L-asparagine degradation I: 1, 1
- PWY-8402: 1, 1
- 5,6-dimethylbenzimidazole biosynthesis I (aerobic): 1, 1
- roseoflavin biosynthesis: 1, 1
- PWY4: 1, 1
- D-cycloserine biosynthesis: 1, 1
- L-cysteine biosynthesis VII (from S-sulfo-L-cysteine): 1, 1
- jadomycin biosynthesis: 1, 2
- L-cysteine degradation II: 1, 3
- phenylacetate degradation I (aerobic): 1, 1
- benzoyl-CoA degradation I (aerobic): 1, 1
- 3-oxoadipate degradation: 1, 1
- 4-methylcatechol degradation (ortho cleavage): 1, 1
- adipate biosynthesis: 1, 1
- adipate degradation: 1, 1
- phosphatidate biosynthesis (yeast): 1, 1
- PWY-8359: 1, 1
- pyruvate fermentation to propanoate I: 1, 1
- pyrimidine nucleobases salvage I: 1, 2
- glycerol degradation V: 1, 4
- prenylated FMNH2 biosynthesis: 1, 1
- type IV lipoteichoic acid biosynthesis (S. pneumoniae): 1, 1
- cell-surface glycoconjugate-linked phosphocholine biosynthesis: 1, 1
- 2-deoxy-D-ribose degradation I: 1, 1
- galactitol degradation: 1, 1
- D-tagatose degradation: 1, 1
- L-arginine degradation IV (arginine decarboxylase/agmatine deiminase pathway): 1, 0
- putrescine biosynthesis II: 1, 0
- aldoxime degradation: 1, 1
- CMP-2-keto-3-deoxy-D-glycero-D-galacto-nononate biosynthesis: 1, 1
- L-citrulline degradation: 1, 2
- S-methyl-5'-thioadenosine degradation IV: 1, 1
- S-methyl-5'-thioadenosine degradation I: 1, 1
- aminopropanol phosphate biosynthesis II: 1, 1
- L-threonine degradation III (to methylglyoxal): 1, 1
- L-threonine degradation II: 1, 1
- UDP-beta-L-arabinose biosynthesis I (from UDP-alpha-D-xylose): 1, 1
- methylamine degradation II: 1, 1
- myo-inositol degradation I: 1, 1
- D-arabitol degradation: 1, 1
- L-histidine degradation III: 1, 1
- tetrahydrofolate salvage from 5,10-methenyltetrahydrofolate: 1, 1
- geranyl diphosphate biosynthesis: 1, 1
- (3S)-linalool biosynthesis: 1, 1
- linalool biosynthesis I: 1, 1
- ipsdienol biosynthesis: 1, 1
- viridicatumtoxin biosynthesis: 1, 1
- (3R)-linalool biosynthesis: 1, 1
- taurine degradation III: 1, 1
- vitamin B6 degradation: 1, 1
- chloramphenicol biosynthesis: 1, 5
- salicylate biosynthesis I: 1, 1
- 2,3-dihydroxybenzoate biosynthesis: 1, 1
- salicylate biosynthesis II: 1, 1
- 3-dimethylallyl-4-hydroxybenzoate biosynthesis: 1, 1
- D-gluconate degradation: 1, 1
- L-idonate degradation: 1, 1
- sorbitol biosynthesis II: 1, 1
- L-lysine degradation XI (mammalian): 1, 2
- L-lysine degradation V: 1, 2
- L-lysine degradation II (L-pipecolate pathway): 1, 2
- ferrichrome A biosynthesis: 1, 1
- geranylgeranyl diphosphate biosynthesis: 1, 1
- fusicoccin A biosynthesis: 1, 1
- plaunotol biosynthesis: 1, 1
- paspaline biosynthesis: 1, 1
- brassicicene C biosynthesis: 1, 1
- ophiobolin F biosynthesis: 1, 1
- mevalonate degradation: 1, 1
- base-degraded thiamine salvage: 1, 1
- flavonoid biosynthesis: 1, 0
- xanthohumol biosynthesis: 1, 0
- chlorogenic acid biosynthesis II: 1, 0
- phaselate biosynthesis: 1, 0
- ferulate degradation: 1, 0
- caffeoylglucarate biosynthesis: 1, 0
- 6-gingerol analog biosynthesis (engineered): 1, 0
- umbelliferone biosynthesis: 1, 0
- 4-coumarate degradation (anaerobic): 1, 0
- naringenin biosynthesis (engineered): 1, 0
- hydroxycinnamate sugar acid ester biosynthesis: 1, 0
- Amaryllidacea alkaloids biosynthesis: 1, 0
- flavonoid di-C-glucosylation: 1, 0
- 4-coumarate degradation (aerobic): 1, 0
- trans-caffeate degradation (aerobic): 1, 0
- L-lysine degradation III: 1, 1
- L-lysine degradation IV: 1, 1
- (S,S)-butanediol degradation: 1, 2
- (S,S)-butanediol biosynthesis: 1, 2
- D-xylose degradation III: 1, 1
- D-xylose degradation IV: 1, 1
- D-xylose degradation V: 1, 1
- D-xylose degradation VI: 1, 1
- sphingosine and sphingosine-1-phosphate metabolism: 1, 2
- phosphopantothenate biosynthesis III (archaebacteria): 1, 1
- L-arabinose degradation III: 1, 1
- L-arabinose degradation IV: 1, 1
- L-arabinose degradation V: 1, 1
- menthol biosynthesis: 1, 1
- phenylmercury acetate degradation: 1, 3
- L-ascorbate biosynthesis III: 1, 1
- 2-keto-L-gulonate biosynthesis: 1, 1
- D-altritol and galactitol degradation: 1, 1
- (R,R)-butanediol degradation: 1, 1
- (R,R)-butanediol biosynthesis: 1, 1
- 5-hydroxymethylfurfural degradation: 1, 1
- furfural degradation: 1, 1
- gallate biosynthesis: 1, 1
- quinate degradation I: 1, 1
- beta-pyrazole-1-ylalanine biosynthesis: 1, 2
- L-arginine degradation VIII (arginine oxidase pathway): 1, 3
- L-arginine degradation XII: 1, 3
- protocatechuate degradation II (ortho-cleavage pathway): 1, 1
- nylon-6 oligomer degradation: 1, 1
- 2,5-xylenol and 3,5-xylenol degradation: 1, 2
- mimosine biosynthesis: 1, 2
- L-arginine degradation II (AST pathway): 1, 1
- 4-amino-2-methyl-5-diphosphomethylpyrimidine biosynthesis: 1, 1
- leukotriene biosynthesis: 1, 2
- gliotoxin biosynthesis: 1, 2
- peptido-conjugates in tissue regeneration biosynthesis: 1, 2
- arachidonate metabolites biosynthesis: 1, 2
- adenosylcobinamide-GDP biosynthesis from cobyrinate a,c-diamide: 1, 1
- 4-toluenesulfonate degradation I: 1, 1
- cyclohexanol degradation: 1, 1
- clavulanate biosynthesis: 1, 2
- 4-aminobenzoate biosynthesis II: 1, 1
- two-component alkanesulfonate monooxygenase: 1, 1
- bacterial bioluminescence: 1, 1
- pyoverdine I biosynthesis: 1, 1
- rhizobactin 1021 biosynthesis: 1, 1
- ectoine degradation: 1, 1
- baumannoferrin biosynthesis: 1, 1
- mycobactin biosynthesis: 1, 2
- fatty acid biosynthesis (plant mitochondria): 1, 2
- mupirocin biosynthesis: 1, 2
- bryostatin biosynthesis: 1, 2
- pederin biosynthesis: 1, 2
- PWY-8438: 1, 2
- L-glutamate biosynthesis V: 1, 1
- photosynthesis light reactions: 1, 1
- NADPH to cytochrome c oxidase via plastocyanin: 1, 1
- PYR-ACCOA-FROX: 1, 1
- acyl carrier protein metabolism: 1, 1
- acyl carrier protein activation: 1, 1
- petrobactin biosynthesis: 1, 1
- NADH to cytochrome bo oxidase electron transfer II: 1, 3
- nitrate reduction VIIIb (dissimilatory): 1, 3
- aerobic respiration II (cytochrome c) (yeast): 1, 3
- menaquinol-4 biosynthesis II: 1, 3
- starch degradation IV: 1, 2
- L-selenocysteine biosynthesis I (bacteria): 1, 1
- L-selenocysteine biosynthesis II (archaea and eukaryotes): 1, 1
- queuosine biosynthesis: 1, 1
- queuosine biosynthesis III (queuosine salvage): 1, 1
- L-cysteine biosynthesis II (tRNA-dependent): 1, 1
- galactolipid biosynthesis I: 1, 1
- galactolipid biosynthesis II: 1, 1
- gala-series glycosphingolipids biosynthesis: 1, 1
- alpha-diglucosyldiacylglycerol biosynthesis: 1, 1
- tetrapyrrole biosynthesis I (from glutamate): 1, 1
- polymyxin resistance: 1, 1
- L-ascorbate biosynthesis I (L-galactose pathway): 1, 1
- nicotinate degradation III: 1, 1
- enterobacterial common antigen biosynthesis: 1, 1
- H. pylori 26695 O-antigen biosynthesis: 1, 1
- Escherichia coli serotype O:86 O antigen biosynthesis: 1, 1
- Escherichia coli serotype O:104 O antigen biosynthesis: 1, 1
- Escherichia coli serotype O:9a O antigen biosynthesis: 1, 1
- Escherichia coli serotype O:77/Salmonella enterica serotype O:6,14 O antigen biosynthesis: 1, 1
- Salmonella enterica serotype O:18 O antigen biosynthesis: 1, 1
- Salmonella enterica serotype O:6,7 O antigen biosynthesis: 1, 1
- Escherichia coli serotype O:15 O antigen biosynthesis: 1, 1
- Escherichia coli serotype O:7 O antigen biosynthesis: 1, 1
- Escherichia coli serotype O:8 O antigen biosynthesis: 1, 1
- Escherichia coli serotype O:55/Salmonella enterica serotype O:50 O antigen biosynthesis: 1, 1
- Escherichia coli serotype O:56 O antigen biosynthesis: 1, 1
- Escherichia coli serotype O:107 O antigen biosynthesis: 1, 1
- Escherichia coli serotype O:117 O antigen biosynthesis: 1, 1
- Escherichia coli serotype O:111/Salmonella enterica serotype O:35 O antigen biosynthesis: 1, 1
- Escherichia coli serotype O:128 O antigen biosynthesis: 1, 1
- Escherichia coli serotype O:157/Salmonella enterica serotype O:30 O antigen biosynthesis: 1, 1
- Escherichia coli serotype O:152 O antigen biosynthesis: 1, 1
- Salmonella enterica serotype O:13 O antigen biosynthesis: 1, 1
- Escherichia coli serotype O:127 O antigen biosynthesis: 1, 1
- Shigella boydii serotype 6 O antigen biosynthesis: 1, 1
- Escherichia coli serotype O:169 O antigen biosynthesis: 1, 1
- Escherichia coli serotype O:183/Shigella boydii serotype O:10 O antigen biosynthesis: 1, 1
- Escherichia coli serotype O:21/Salmonella enterica serotype O:38 O antigen biosynthesis: 1, 1
- Salmonella enterica serotype O:39 O antigen biosynthesis: 1, 1
- Escherichia coli serotype O:71/Salmonella enterica serotype O:28ac O antigen biosynthesis: 1, 1
- Escherichia coli serotype O:51/Salmonella enterica serotype O:57 O antigen biosynthesis: 1, 1
- Escherichia coli serotype O:177 O antigen biosynthesis: 1, 1
- Escherichia coli serotype O:9 O antigen biosynthesis: 1, 1
- Escherichia coli serotype O:2 O antigen biosynthesis: 1, 1
- Escherichia coli serotype O:50 O antigen biosynthesis: 1, 1
- Escherichia coli serotype O:149/Shigella boydii serotype O1 O antigen biosynthesis: 1, 1
- Escherichia coli serotype O:52 O antigen biosynthesis: 1, 1
- Escherichia coli serotype O:49 O antigen biosynthesis: 1, 1
- 2-O-alpha-mannosyl-D-glycerate degradation: 1, 1
- pyruvate to cytochrome bo oxidase electron transfer: 1, 2
- acetoin degradation: 1, 2
- L-malate degradation I: 1, 1
- 4-toluenecarboxylate degradation: 1, 1
- L-homomethionine biosynthesis: 1, 1
- dimethylsulfoniopropanoate biosynthesis III (algae and phytoplankton): 1, 1
- conversion of succinate to propanoate: 1, 1
- crotonyl-CoA/ethylmalonyl-CoA/hydroxybutyryl-CoA cycle (engineered): 1, 1
- succinate fermentation to butanoate: 1, 1
- INULIN-DEGRADATION: 1, 4
- sulfoquinovose degradation I: 1, 1
- sulfoquinovose degradation VI: 1, 1
- heme b biosynthesis IV (Gram-positive bacteria): 1, 1
- (1,4)-beta-D-xylan degradation: 1, 1

Biomass reaction Bacterial Gram-positive biomass reaction: 36.5027 H2O + 0.0051655 TPP + 0.0051655 Riboflavin + 41.3099 ATP + 0.0051655 NAD + 0.302882 L-Glutamate + 0.302882 L-Glutamine + 0.0051655 GSH + 0.0051655 NADP + 0.0051655 CoA + 0.0434227 UTP + 0.0051655 FAD + 0.0051655 Pyridoxal phosphate + 0.131708 L-Methionine + 0.0051655 S-Adenosyl-L-methionine + 0.25153 L-Serine + 0.310489 L-Alanine + 0.065235 GTP + 0.172124 L-Aspartate + 0.475006 Glycine + 0.37563 L-Lysine + 0.172124 L-Asparagine + 0.00729445 Sulfate + 0.224427 L-Arginine + 0.0401912 CTP + 0.063239 L-Tryptophan + 0.204457 L-Phenylalanine + 0.128855 L-Tyrosine + 0.0660919 L-Cysteine + 0.0051655 Tetrahydrofolate + 0.0051655 10-Formyltetrahydrofolate + 0.216819 L-Threonine + 0.403208 L-Leucine + 0.0142772 dATP + 0.0051655 Putrescine + 0.0950963 L-Histidine + 0.357086 L-Valine + 0.186864 L-Proline + 0.0277901 dGTP + 0.0142772 TTP + 0.313818 L-Isoleucine + 0.0277901 dCTP + 0.00189232 Bactoprenyl diphosphate + 0.0051655 Heme + 0.00729445 Mn2+ + 0.00729445 Zn2+ + 0.00729445 Co2+ + 0.0051655 Spermidine + 0.00729445 fe3 + 0.0051655 ACP + 0.00729445 Ca2+ + 0.00729445 Cu2+ + 0.00729445 Fe2+ + 0.00729445 K+ + 0.00729445 Cl- + 0.00729445 Mg + 0.00189232 glycerol teichoic acid (n=45), linked, unsubstituted + 0.00189232 glycerol teichoic acid (n=45), linked, glucose substituted + 0.00189232 glycerol teichoic acid (n=45), linked, D-ala substituted + 0.00189232 Stearoyllipoteichoic acid (n=24), linked, unsubstituted + 0.00189232 Isoheptadecanoyllipoteichoic acid (n=24), linked, unsubstituted + 0.00189232 Anteisoheptadecanoyllipoteichoic acid (n=24), linked, unsubstituted + 0.0051655 5-Methyltetrahydrofolate + 0.0051655 Calomide + 0.0051655 Siroheme + 0.00868943 Phosphatidylglycerol dioctadecanoyl + 0.00868943 Stearoylcardiolipin (B. subtilis) + 0.00868943 Diisoheptadecanoylphosphatidylglycerol + 0.00868943 Isoheptadecanoylcardiolipin (B. subtilis) + 0.00868943 Dianteisoheptadecanoylphosphatidylglycerol + 0.00868943 Anteisoheptadecanoylcardiolipin (B. subtilis) + 0.00868943 phosphatidylethanolamine dioctadecanoyl + 0.00868943 Dianteisoheptadecanoylphosphatidylethanolamine + 0.00868943 Diisoheptadecanoylphosphatidylethanolamine + 0.00189232 tcam + 0.00189232 Peptidoglycan polymer (n subunits) + 0.00189232 Stearoyllipoteichoic acid (n=24), linked, glucose substituted + 0.00189232 Isoheptadecanoyllipoteichoic acid (n=24), linked, glucose substituted + 0.00189232 Anteisoheptadecanoyllipoteichoic acid (n=24), linked, glucose substituted + 0.00189232 Stearoyllipoteichoic acid (n=24), linked, N-acetyl-D-glucosamine + 0.00189232 Isoheptadecanoyllipoteichoic acid (n=24), linked, N-acetyl-D-glucosamine + 0.00189232 Anteisoheptadecanoyllipoteichoic acid (n=24), linked, N-acetyl-D-glucosamine + 0.00189232 Stearoyllipoteichoic acid (n=24), linked, D-alanine substituted + 0.00189232 Isoheptadecanoyllipoteichoic acid (n=24), linked, D-alanine substituted + 0.00189232 Anteisoheptadecanoyllipoteichoic acid (n=24), linked, D-alanine substituted => 0.285899 PPi + 41.2497 Phosphate + 41.257 H+ + 41.257 ADP + 0.0051655 apo-ACP + 0.00756929 Peptidoglycan polymer (n-1 subunits) + 0.0051655 Dimethylbenzimidazole + 0.0051655 Cobinamide + Biomass